A KEGG organism pathway
Organism: Agarivorans sediminis (Prokaryotes > Bacteria > other Gammaproteobacteria > Agarivorans) (part 2 of 8)
The steps and any description are KEGG's general ones. This genome's genes are matched to them by orthology.

Reaction sequence 6:
8. (R)-3-Hydroxy-3-methyl-2-oxopentanoate => (R)-2,3-Dihydroxy-3-methylpentanoate. (R)-2,3-Dihydroxy-3-methylpentanoate + NADP+ <=> (R)-3-Hydroxy-3-methyl-2-oxopentanoate + NADPH + H+ (R05068, EC 1.1.1.86). Catalysed by ketol-acid reductoisomerase: ilvC.
9. (R)-2,3-Dihydroxy-3-methylpentanoate <=> (S)-3-Methyl-2-oxopentanoic acid. (R)-2,3-Dihydroxy-3-methylpentanoate <=> (S)-3-Methyl-2-oxopentanoic acid + H2O (R05070, EC 4.2.1.9). Catalysed by dihydroxy-acid dehydratase: ilvD.
10. (S)-3-Methyl-2-oxopentanoic acid <=> L-Isoleucine. L-Isoleucine + 2-Oxoglutarate <=> (S)-3-Methyl-2-oxopentanoic acid + L-Glutamate (R02199, EC 2.6.1.42). Catalysed by branched-chain amino acid aminotransferase: M0C34_14810.

Reaction sequence 7:
1. alpha-D-Glucose <=> alpha-D-Glucose 6-phosphate. ATP + alpha-D-Glucose <=> ADP + alpha-D-Glucose 6-phosphate (R01786, EC 2.7.1.2). Catalysed by glucokinase: M0C34_10905. Alternatively: Polyphosphate + alpha-D-Glucose <=> Polyphosphate + alpha-D-Glucose 6-phosphate (R02189, EC 2.7.1.63). Catalysed by polyphosphate glucokinase: M0C34_17755.
2. alpha-D-Glucose 6-phosphate <=> D-Fructose 6-phosphate (R13199, EC 5.3.1.9). Catalysed by glucose-6-phosphate isomerase: pgi (M0C34_20765).
3. D-Fructose 6-phosphate <=> D-Fructose 1,6-bisphosphate. ATP + D-Fructose 6-phosphate <=> ADP + D-Fructose 1,6-bisphosphate (R00756, EC 2.7.1.11). Catalysed by 6-phosphofructokinase 1: pfkA (M0C34_11245).
4. D-Fructose 1,6-bisphosphate <=> Glycerone phosphate + D-Glyceraldehyde 3-phosphate (R01068, EC 4.1.2.13). Catalysed by fructose-bisphosphate aldolase, class II: fbaA (M0C34_03295).
5. Glycerone phosphate <=> D-Glyceraldehyde 3-phosphate. D-Glyceraldehyde 3-phosphate <=> Glycerone phosphate (R01015, EC 5.3.1.1). Catalysed by triosephosphate isomerase (TIM): tpiA (M0C34_09715).
6. D-Glyceraldehyde 3-phosphate <=> 3-Phospho-D-glyceroyl phosphate. D-Glyceraldehyde 3-phosphate + Orthophosphate + NAD+ <=> 3-Phospho-D-glyceroyl phosphate + NADH + H+ (R01061, EC 1.2.1.12). Catalysed by glyceraldehyde 3-phosphate dehydrogenase (phosphorylating): gap (M0C34_09255).
7. 3-Phospho-D-glyceroyl phosphate <=> 3-Phospho-D-glycerate. ATP + 3-Phospho-D-glycerate <=> ADP + 3-Phospho-D-glyceroyl phosphate (R01512, EC 2.7.2.3). Catalysed by phosphoglycerate kinase: M0C34_03290.
8. 3-Phospho-D-glycerate <=> 2-Phospho-D-glycerate. 2-Phospho-D-glycerate <=> 3-Phospho-D-glycerate (R01518, EC 5.4.2.12). Catalysed by 2,3-bisphosphoglycerate-independent phosphoglycerate mutase: gpmM (M0C34_02075).
9. 2-Phospho-D-glycerate <=> Phosphoenolpyruvate. 2-Phospho-D-glycerate <=> Phosphoenolpyruvate + H2O (R00658, EC 4.2.1.11). Catalysed by enolase 1/2/3: eno (M0C34_14395).
10. Phosphoenolpyruvate <=> Pyruvate. ATP + Pyruvate <=> ADP + Phosphoenolpyruvate (R00200, EC 2.7.1.40). Catalysed by pyruvate kinase: pykF (M0C34_03840), pyk (M0C34_20815).

Reaction sequence 8:
1. L-Glutamate <=> L-Glutamyl-tRNA(Glu). tRNA(Glu) + L-Glutamate + ATP <=> L-Glutamyl-tRNA(Glu) + Diphosphate + AMP (R05578, EC 6.1.1.17). Catalysed by glutamyl-tRNA synthetase: gltX (M0C34_06135).
2. L-Glutamyl-tRNA(Glu) <=> (S)-4-Amino-5-oxopentanoate. L-Glutamyl-tRNA(Glu) + NADPH + H+ <=> (S)-4-Amino-5-oxopentanoate + tRNA(Glu) + NADP+ (R04109, EC 1.2.1.70). Catalysed by glutamyl-tRNA reductase: hemA (M0C34_06525).
3. (S)-4-Amino-5-oxopentanoate <=> 5-Aminolevulinate. 5-Aminolevulinate <=> (S)-4-Amino-5-oxopentanoate (R02272, EC 5.4.3.8). Catalysed by glutamate-1-semialdehyde 2,1-aminomutase: hemL (M0C34_02975).
4. 5-Aminolevulinate <=> Porphobilinogen. 2 5-Aminolevulinate <=> Porphobilinogen + 2 H2O (R00036, EC 4.2.1.24). Catalysed by porphobilinogen synthase: hemB (M0C34_20230).
5. Porphobilinogen <=> Hydroxymethylbilane. 4 Porphobilinogen + H2O <=> Hydroxymethylbilane + 4 Ammonia (R00084, EC 2.5.1.61). Catalysed by hydroxymethylbilane synthase: hemC (M0C34_20140).
6. Hydroxymethylbilane <=> Uroporphyrinogen III. Hydroxymethylbilane <=> Uroporphyrinogen III + H2O (R03165, EC 4.2.1.75). Catalysed by uroporphyrinogen-III synthase: M0C34_20145.
7. Uroporphyrinogen III <=> Coproporphyrinogen III. Uroporphyrinogen III <=> Coproporphyrinogen III + 4 CO2 (R03197, EC 4.1.1.37). Catalysed by uroporphyrinogen decarboxylase: hemE (M0C34_18335).
8. Coproporphyrinogen III <=> Protoporphyrinogen IX. Coproporphyrinogen III + Oxygen <=> Protoporphyrinogen IX + 2 CO2 + 2 H2O (R03220, EC 1.3.3.3). Catalysed by coproporphyrinogen III oxidase: hemF (M0C34_20000). Alternatively: Coproporphyrinogen III + 2 S-Adenosyl-L-methionine <=> Protoporphyrinogen IX + 2 CO2 + 2 L-Methionine + 2 5'-Deoxyadenosine (R06895, EC 1.3.98.3). Catalysed by oxygen-independent coproporphyrinogen III oxidase: hemN (M0C34_20025).
9. Protoporphyrinogen IX <=> Protoporphyrin. Protoporphyrinogen IX + 3 Quinone <=> Protoporphyrin + 3 Hydroquinone (R09489, EC 1.3.5.3). Catalysed by menaquinone-dependent protoporphyrinogen oxidase: hemG (M0C34_00115).
10. Protoporphyrin <=> Heme. Protoporphyrin + Fe2+ <=> Heme + 2 H+ (R00310, EC 4.98.1.1). Catalysed by protoporphyrin/coproporphyrin ferrochelatase: hemH (M0C34_10845).

Reaction sequence 9:
1. 5-Phospho-alpha-D-ribose 1-diphosphate <=> 1-(5-Phospho-D-ribosyl)-ATP. 1-(5-Phospho-D-ribosyl)-ATP + Diphosphate <=> ATP + 5-Phospho-alpha-D-ribose 1-diphosphate (R01071, EC 2.4.2.17). Catalysed by ATP phosphoribosyltransferase: hisG (M0C34_11500).
2. 1-(5-Phospho-D-ribosyl)-ATP <=> Phosphoribosyl-AMP. 1-(5-Phospho-D-ribosyl)-ATP + H2O <=> Phosphoribosyl-AMP + Diphosphate (R04035, EC 3.6.1.31). Catalysed by phosphoribosyl-AMP cyclohydrolase / phosphoribosyl-ATP pyrophosphohydrolase: hisIE (M0C34_11535).
3. Phosphoribosyl-AMP <=> 5-(5-Phospho-D-ribosylaminoformimino)-1-(5-phosphoribosyl)-imidazole-4-carboxamide. Phosphoribosyl-AMP + H2O <=> 5-(5-Phospho-D-ribosylaminoformimino)-1-(5-phosphoribosyl)-imidazole-4-carboxamide (R04037, EC 3.5.4.19). Catalysed by phosphoribosyl-AMP cyclohydrolase / phosphoribosyl-ATP pyrophosphohydrolase: hisIE.
4. 5-(5-Phospho-D-ribosylaminoformimino)-1-(5-phosphoribosyl)-imidazole-4-carboxamide <=> N-(5'-Phospho-D-1'-ribulosylformimino)-5-amino-1-(5''-phospho-D-ribosyl)-4-imidazolecarboxamide (R04640, EC 5.3.1.16). Catalysed by phosphoribosylformimino-5-aminoimidazole carboxamide ribotide isomerase: hisA (M0C34_11525).
5. N-(5'-Phospho-D-1'-ribulosylformimino)-5-amino-1-(5''-phospho-D-ribosyl)-4-imidazolecarboxamide <=> D-erythro-1-(Imidazol-4-yl)glycerol 3-phosphate. N-(5'-Phospho-D-1'-ribulosylformimino)-5-amino-1-(5''-phospho-D-ribosyl)-4-imidazolecarboxamide + L-Glutamine <=> D-erythro-1-(Imidazol-4-yl)glycerol 3-phosphate + 1-(5'-Phosphoribosyl)-5-amino-4-imidazolecarboxamide + L-Glutamate (R04558, EC 4.3.2.10). Catalysed by imidazole glycerol-phosphate synthase subunit HisF: hisF (M0C34_11530); imidazole glycerol-phosphate synthase subunit HisH: hisH (M0C34_11520).
6. D-erythro-1-(Imidazol-4-yl)glycerol 3-phosphate <=> 3-(Imidazol-4-yl)-2-oxopropyl phosphate. D-erythro-1-(Imidazol-4-yl)glycerol 3-phosphate <=> 3-(Imidazol-4-yl)-2-oxopropyl phosphate + H2O (R03457, EC 4.2.1.19). Catalysed by imidazoleglycerol-phosphate dehydratase / histidinol-phosphatase: hisB (M0C34_11515).
7. 3-(Imidazol-4-yl)-2-oxopropyl phosphate <=> L-Histidinol phosphate. L-Histidinol phosphate + 2-Oxoglutarate <=> 3-(Imidazol-4-yl)-2-oxopropyl phosphate + L-Glutamate (R03243, EC 2.6.1.9). Catalysed by histidinol-phosphate aminotransferase: hisC (M0C34_06995), hisC (M0C34_11510).
8. L-Histidinol phosphate <=> L-Histidinol. L-Histidinol phosphate + H2O <=> L-Histidinol + Orthophosphate (R03013, EC 3.1.3.15). Catalysed by imidazoleglycerol-phosphate dehydratase / histidinol-phosphatase: hisB.
9. L-Histidinol <=> L-Histidinal. L-Histidinol + NAD+ <=> L-Histidinal + NADH + H+ (R03012, EC 1.1.1.23). Catalysed by histidinol dehydrogenase: hisD (M0C34_11505).
10. L-Histidinal <=> L-Histidine. L-Histidinal + H2O + NAD+ <=> L-Histidine + NADH + H+ (R01163, EC 1.1.1.23). Catalysed by histidinol dehydrogenase: hisD.

Reaction sequence 10:
1. UDP-N-acetyl-alpha-D-glucosamine <=> UDP-3-O-(3-hydroxytetradecanoyl)-N-acetylglucosamine. (3R)-3-Hydroxytetradecanoyl-[acyl-carrier protein] + UDP-N-acetyl-alpha-D-glucosamine <=> Acyl-carrier protein + UDP-3-O-(3-hydroxytetradecanoyl)-N-acetylglucosamine (R04567, EC 2.3.1.129). Catalysed by UDP-N-acetylglucosamine acyltransferase: lpxA (M0C34_12900).
2. UDP-3-O-(3-hydroxytetradecanoyl)-N-acetylglucosamine <=> UDP-3-O-(3-hydroxytetradecanoyl)-D-glucosamine. UDP-3-O-(3-hydroxytetradecanoyl)-N-acetylglucosamine + H2O <=> UDP-3-O-(3-hydroxytetradecanoyl)-D-glucosamine + Acetate (R04587, EC 3.5.1.108). Catalysed by UDP-3-O-[3-hydroxymyristoyl] N-acetylglucosamine deacetylase: lpxC (M0C34_17120).
3. UDP-3-O-(3-hydroxytetradecanoyl)-D-glucosamine <=> UDP-2,3-bis(3-hydroxytetradecanoyl)glucosamine. UDP-3-O-(3-hydroxytetradecanoyl)-D-glucosamine + (3R)-3-Hydroxytetradecanoyl-[acyl-carrier protein] <=> UDP-2,3-bis(3-hydroxytetradecanoyl)glucosamine + Acyl-carrier protein (R04550, EC 2.3.1.191). Catalysed by UDP-3-O-[3-hydroxymyristoyl] glucosamine N-acyltransferase: lpxD (M0C34_12910).
4. UDP-2,3-bis(3-hydroxytetradecanoyl)glucosamine <=> Lipid X. UDP-2,3-bis(3-hydroxytetradecanoyl)glucosamine + H2O <=> UMP + Lipid X (R04549, EC 3.6.1.54). Catalysed by UDP-2,3-diacylglucosamine hydrolase: lpxH (M0C34_12725).
5. UDP-2,3-bis(3-hydroxytetradecanoyl)glucosamine + Lipid X <=> Lipid A disaccharide. UDP-2,3-bis(3-hydroxytetradecanoyl)glucosamine + Lipid X <=> UDP + Lipid A disaccharide (R04606, EC 2.4.1.182). Catalysed by lipid-A-disaccharide synthase: lpxB (M0C34_12895).
6. Lipid A disaccharide <=> 2,3,2'3'-Tetrakis(3-hydroxytetradecanoyl)-D-glucosaminyl-1,6-beta-D-glucosamine 1,4'-bisphosphate. ATP + Lipid A disaccharide <=> ADP + 2,3,2'3'-Tetrakis(3-hydroxytetradecanoyl)-D-glucosaminyl-1,6-beta-D-glucosamine 1,4'-bisphosphate (R04657, EC 2.7.1.130). Catalysed by tetraacyldisaccharide 4'-kinase: lpxK (M0C34_11330).
7. 2,3,2'3'-Tetrakis(3-hydroxytetradecanoyl)-D-glucosaminyl-1,6-beta-D-glucosamine 1,4'-bisphosphate <=> 3-Deoxy-D-manno-octulosonyl-lipid IV(A). 2,3,2'3'-Tetrakis(3-hydroxytetradecanoyl)-D-glucosaminyl-1,6-beta-D-glucosamine 1,4'-bisphosphate + CMP-3-deoxy-D-manno-octulosonate <=> 3-Deoxy-D-manno-octulosonyl-lipid IV(A) + CMP (R04658, EC 2.4.99.12). Catalysed by 3-deoxy-D-manno-octulosonic-acid transferase: waaA (M0C34_20445).
8. 3-Deoxy-D-manno-octulosonyl-lipid IV(A) <=> KDO2-lipid IVA. 3-Deoxy-D-manno-octulosonyl-lipid IV(A) + CMP-3-deoxy-D-manno-octulosonate <=> KDO2-lipid IVA + CMP (R05074, EC 2.4.99.13). Catalysed by 3-deoxy-D-manno-octulosonic-acid transferase: waaA.
9. KDO2-lipid IVA <=> Lauroyl-KDO2-lipid IV(A). Dodecanoyl-[acyl-carrier protein] + KDO2-lipid IVA <=> Lauroyl-KDO2-lipid IV(A) + Acyl-carrier protein (R05146, EC 2.3.1.241). Catalysed by Kdo2-lipid IVA lauroyltransferase/acyltransferase: lpxL (M0C34_03670).
10. Lauroyl-KDO2-lipid IV(A) <=> KDO2-lipid A. Tetradecanoyl-[acp] + Lauroyl-KDO2-lipid IV(A) <=> KDO2-lipid A + Acyl-carrier protein (R05075, EC 2.3.1.243). Catalysed by lauroyl-Kdo2-lipid IVA myristoyltransferase: lpxM (M0C34_11670).

Reaction sequence 11:
1. L-Aspartate <=> 4-Phospho-L-aspartate. ATP + L-Aspartate <=> ADP + 4-Phospho-L-aspartate (R00480, EC 2.7.2.4). Catalysed by aspartate kinase: M0C34_14325; bifunctional aspartokinase / homoserine dehydrogenase 1: thrA (M0C34_03865); bifunctional aspartokinase / homoserine dehydrogenase 2: M0C34_18565.
2. 4-Phospho-L-aspartate <=> L-Aspartate 4-semialdehyde. L-Aspartate 4-semialdehyde + Orthophosphate + NADP+ <=> 4-Phospho-L-aspartate + NADPH + H+ (R02291, EC 1.2.1.11). Catalysed by aspartate-semialdehyde dehydrogenase: asd (M0C34_00270), M0C34_12050.
3. L-Aspartate 4-semialdehyde <=> (2S,4S)-4-Hydroxy-2,3,4,5-tetrahydrodipicolinate. L-Aspartate 4-semialdehyde + Pyruvate <=> (2S,4S)-4-Hydroxy-2,3,4,5-tetrahydrodipicolinate + H2O (R10147, EC 4.3.3.7). Catalysed by 4-hydroxy-tetrahydrodipicolinate synthase: dapA (M0C34_15560).
4. (2S,4S)-4-Hydroxy-2,3,4,5-tetrahydrodipicolinate <=> 2,3,4,5-Tetrahydrodipicolinate. 2,3,4,5-Tetrahydrodipicolinate + NAD+ + H2O <=> (2S,4S)-4-Hydroxy-2,3,4,5-tetrahydrodipicolinate + NADH + H+ (R04198, EC 1.17.1.8). Catalysed by 4-hydroxy-tetrahydrodipicolinate reductase: dapB (M0C34_05730). Alternatively: 2,3,4,5-Tetrahydrodipicolinate + NADP+ + H2O <=> (2S,4S)-4-Hydroxy-2,3,4,5-tetrahydrodipicolinate + NADPH + H+ (R04199, EC 1.17.1.8). Catalysed by 4-hydroxy-tetrahydrodipicolinate reductase: dapB.
5. 2,3,4,5-Tetrahydrodipicolinate <=> N-Succinyl-2-L-amino-6-oxoheptanedioate. Succinyl-CoA + 2,3,4,5-Tetrahydrodipicolinate + H2O <=> CoA + N-Succinyl-2-L-amino-6-oxoheptanedioate (R04365, EC 2.3.1.117). Catalysed by 2,3,4,5-tetrahydropyridine-2,6-dicarboxylate N-succinyltransferase: dapD (M0C34_12975).
6. N-Succinyl-2-L-amino-6-oxoheptanedioate <=> N-Succinyl-LL-2,6-diaminoheptanedioate. N-Succinyl-LL-2,6-diaminoheptanedioate + 2-Oxoglutarate <=> N-Succinyl-2-L-amino-6-oxoheptanedioate + L-Glutamate (R04475, EC 2.6.1.17). Catalysed by acetylornithine/N-succinyldiaminopimelate aminotransferase: M0C34_02490.
7. N-Succinyl-LL-2,6-diaminoheptanedioate <=> LL-2,6-Diaminoheptanedioate. N-Succinyl-LL-2,6-diaminoheptanedioate + H2O <=> Succinate + LL-2,6-Diaminoheptanedioate (R02734, EC 3.5.1.18). Catalysed by succinyl-diaminopimelate desuccinylase: dapE (M0C34_06025).
8. LL-2,6-Diaminoheptanedioate <=> meso-2,6-Diaminoheptanedioate (R02735, EC 5.1.1.7). Catalysed by diaminopimelate epimerase: dapF (M0C34_20115).
9. meso-2,6-Diaminoheptanedioate <=> L-Lysine. meso-2,6-Diaminoheptanedioate <=> L-Lysine + CO2 (R00451, EC 4.1.1.20). Catalysed by diaminopimelate decarboxylase: lysA (M0C34_20120).

Reaction sequence 12 (genes listed for only part of it):
1. L-Aspartate <=> 4-Phospho-L-aspartate. Reaction R00480 (M0C34_14325, thrA, M0C34_18565), as in step 1 of reaction sequence 11.
2. 4-Phospho-L-aspartate <=> L-Aspartate 4-semialdehyde. Reaction R02291 (asd, M0C34_12050), as in step 2 of reaction sequence 11.
3. L-Aspartate 4-semialdehyde <=> L-Homoserine. L-Homoserine + NAD+ <=> L-Aspartate 4-semialdehyde + NADH + H+ (R01773, EC 1.1.1.3). Catalysed by bifunctional aspartokinase / homoserine dehydrogenase 1: thrA; bifunctional aspartokinase / homoserine dehydrogenase 2: M0C34_18565. Alternatively: L-Homoserine + NADP+ <=> L-Aspartate 4-semialdehyde + NADPH + H+ (R01775, EC 1.1.1.3). Catalysed by bifunctional aspartokinase / homoserine dehydrogenase 1: thrA; bifunctional aspartokinase / homoserine dehydrogenase 2: M0C34_18565.
4. L-Homoserine <=> O-Succinyl-L-homoserine. Succinyl-CoA + L-Homoserine <=> CoA + O-Succinyl-L-homoserine (R01777, EC 2.3.1.46). Catalysed by homoserine O-succinyltransferase/O-acetyltransferase: metA (M0C34_18400).
5. O-Succinyl-L-homoserine <=> L-Cystathionine. O-Succinyl-L-homoserine + L-Cysteine <=> L-Cystathionine + Succinate (R03260, EC 2.5.1.48). Catalysed by cystathionine gamma-synthase: metB (M0C34_18570).
6. From the product of step 3: L-Homoserine <=> O-Phospho-L-homoserine. ATP + L-Homoserine <=> ADP + O-Phospho-L-homoserine (R01771, EC 2.7.1.39). Catalysed by homoserine kinase: thrB (M0C34_03870).
7. O-Phospho-L-homoserine <=> L-Cystathionine. Reaction R13363. No gene is listed for this step.
8. L-Cystathionine <=> L-Homocysteine. L-Cystathionine + H2O <=> L-Homocysteine + Ammonia + Pyruvate (R01286, EC 4.4.1.13). Catalysed by cysteine-S-conjugate beta-lyase: M0C34_11845.
9. L-Homocysteine <=> L-Methionine. 5-Methyltetrahydrofolate + L-Homocysteine <=> Tetrahydrofolate + L-Methionine (R00946, EC 2.1.1.13). Catalysed by 5-methyltetrahydrofolate--homocysteine methyltransferase: metH (M0C34_18395). Alternatively: 5-Methyltetrahydropteroyltri-L-glutamate + L-Homocysteine <=> Tetrahydropteroyltri-L-glutamate + L-Methionine (R04405, EC 2.1.1.14). Catalysed by 5-methyltetrahydropteroyltriglutamate--homocysteine methyltransferase: metE (M0C34_16635).

Reaction sequence 13:
1. Cob(II)yrinate a,c diamide <=> Adenosyl cobyrinate a,c diamide. 2 ATP + 2 Cob(II)yrinate a,c diamide + [Reduced NADPH---hemoprotein reductase] <=> 2 Triphosphate + 2 Adenosyl cobyrinate a,c diamide + [Oxidized NADPH---hemoprotein reductase] (R12184, EC 2.5.1.17). Catalysed by cob(I)alamin adenosyltransferase: cobO (M0C34_10120).
2. Adenosyl cobyrinate a,c diamide <=> Adenosyl cobyrinate hexaamide. Adenosyl cobyrinate a,c diamide + 4 L-Glutamine + 4 ATP + 4 H2O <=> Adenosyl cobyrinate hexaamide + 4 L-Glutamate + 4 Orthophosphate + 4 ADP (R05225, EC 6.3.5.10). Catalysed by adenosylcobyric acid synthase: M0C34_10455.
3. Adenosyl cobyrinate hexaamide <=> Adenosyl cobinamide. ATP + Adenosyl cobyrinate hexaamide + (R)-1-Aminopropan-2-ol <=> ADP + Orthophosphate + Adenosyl cobinamide (R07302, EC 6.3.1.10). Catalysed by adenosylcobinamide-phosphate synthase: M0C34_03015.
4. Adenosyl cobinamide <=> Adenosyl cobinamide phosphate. Adenosyl cobinamide + ATP <=> Adenosyl cobinamide phosphate + ADP (R05221, EC 2.7.1.156). Catalysed by adenosylcobinamide kinase / adenosylcobinamide-phosphate guanylyltransferase: cobU (M0C34_05695). Alternatively: Adenosyl cobinamide + GTP <=> Adenosyl cobinamide phosphate + GDP (R06558, EC 2.7.1.156). Catalysed by adenosylcobinamide kinase / adenosylcobinamide-phosphate guanylyltransferase: cobU.
  Alternative to steps 3-4: Adenosyl cobyrinate hexaamide <=> Adenosyl cobinamide phosphate. Adenosyl cobyrinate hexaamide + D-1-Aminopropan-2-ol O-phosphate + ATP <=> Adenosyl cobinamide phosphate + ADP + Orthophosphate (R06529, EC 6.3.1.10). Catalysed by adenosylcobinamide-phosphate synthase: M0C34_03015.
5. Adenosyl cobinamide phosphate <=> Adenosine-GDP-cobinamide. Adenosyl cobinamide phosphate + GTP <=> Adenosine-GDP-cobinamide + Diphosphate (R05222, EC 2.7.7.62). Catalysed by adenosylcobinamide kinase / adenosylcobinamide-phosphate guanylyltransferase: cobU.
6. New starting compound: Dimethylbenzimidazole <=> N1-(5-Phospho-alpha-D-ribosyl)-5,6-dimethylbenzimidazole. Nicotinate D-ribonucleotide + Dimethylbenzimidazole <=> Nicotinate + N1-(5-Phospho-alpha-D-ribosyl)-5,6-dimethylbenzimidazole + H+ (R04148, EC 2.4.2.21). Catalysed by nicotinate-nucleotide--dimethylbenzimidazole phosphoribosyltransferase: cobT (M0C34_14015).
7. N1-(5-Phospho-alpha-D-ribosyl)-5,6-dimethylbenzimidazole <=> alpha-Ribazole. N1-(5-Phospho-alpha-D-ribosyl)-5,6-dimethylbenzimidazole + H2O <=> alpha-Ribazole + Orthophosphate (R04594, EC 3.1.3.73). Catalysed by alpha-ribazole phosphatase: M0C34_14005.
8. Adenosine-GDP-cobinamide + alpha-Ribazole <=> Cobamide coenzyme. Cobamide coenzyme + GMP <=> Adenosine-GDP-cobinamide + alpha-Ribazole (R05223, EC 2.7.8.26). Catalysed by adenosylcobinamide-GDP ribazoletransferase: M0C34_14010.

Reaction sequence 14:
1. GTP <=> 2,5-Diamino-6-(5-phospho-D-ribosylamino)pyrimidin-4(3H)-one. GTP + 4 H2O <=> Formate + 2,5-Diamino-6-(5-phospho-D-ribosylamino)pyrimidin-4(3H)-one + 2 Orthophosphate (R00425, EC 3.5.4.25). Catalysed by GTP cyclohydrolase II: M0C34_15900; 3,4-dihydroxy 2-butanone 4-phosphate synthase / GTP cyclohydrolase II: ribBA (M0C34_15160).
2. 2,5-Diamino-6-(5-phospho-D-ribosylamino)pyrimidin-4(3H)-one <=> 5-Amino-6-(5'-phosphoribosylamino)uracil. 2,5-Diamino-6-(5-phospho-D-ribosylamino)pyrimidin-4(3H)-one + H2O <=> 5-Amino-6-(5'-phosphoribosylamino)uracil + Ammonia (R03459, EC 3.5.4.26). Catalysed by diaminohydroxyphosphoribosylaminopyrimidine deaminase / 5-amino-6-(5-phosphoribosylamino)uracil reductase: ribD (M0C34_15170).
3. 5-Amino-6-(5'-phosphoribosylamino)uracil <=> 5-Amino-6-(5'-phospho-D-ribitylamino)uracil. 5-Amino-6-(5'-phospho-D-ribitylamino)uracil + NADP+ <=> 5-Amino-6-(5'-phosphoribosylamino)uracil + NADPH + H+ (R03458, EC 1.1.1.193). Catalysed by diaminohydroxyphosphoribosylaminopyrimidine deaminase / 5-amino-6-(5-phosphoribosylamino)uracil reductase: ribD.
4. 5-Amino-6-(5'-phospho-D-ribitylamino)uracil <=> 5-Amino-6-(1-D-ribitylamino)uracil. 5-Amino-6-(5'-phospho-D-ribitylamino)uracil + H2O <=> 5-Amino-6-(1-D-ribitylamino)uracil + Orthophosphate (R07280, EC 3.1.3.104). Catalysed by FMN hydrolase / 5-amino-6-(5-phospho-D-ribitylamino)uracil phosphatase: M0C34_20100.
5. New starting compound: D-Ribulose 5-phosphate <=> L-3,4-Dihydroxybutan-2-one 4-phosphate. D-Ribulose 5-phosphate <=> L-3,4-Dihydroxybutan-2-one 4-phosphate + Formate (R07281, EC 4.1.99.12). Catalysed by 3,4-dihydroxy 2-butanone 4-phosphate synthase: ribB (M0C34_05080); 3,4-dihydroxy 2-butanone 4-phosphate synthase / GTP cyclohydrolase II: ribBA.
6. 5-Amino-6-(1-D-ribitylamino)uracil + L-3,4-Dihydroxybutan-2-one 4-phosphate <=> 6,7-Dimethyl-8-(D-ribityl)lumazine. 5-Amino-6-(1-D-ribitylamino)uracil + L-3,4-Dihydroxybutan-2-one 4-phosphate <=> 6,7-Dimethyl-8-(D-ribityl)lumazine + 2 H2O + Orthophosphate (R04457, EC 2.5.1.78). Catalysed by 6,7-dimethyl-8-ribityllumazine synthase: ribE (M0C34_15155).
7. 6,7-Dimethyl-8-(D-ribityl)lumazine <=> Riboflavin. 2 6,7-Dimethyl-8-(D-ribityl)lumazine <=> Riboflavin + 5-Amino-6-(1-D-ribitylamino)uracil (R00066, EC 2.5.1.9). Catalysed by riboflavin synthase: M0C34_09810, M0C34_15165.
8. Riboflavin <=> FMN. ATP + Riboflavin <=> ADP + FMN (R00549, EC 2.7.1.26). Catalysed by riboflavin kinase / FMN adenylyltransferase: ribF (M0C34_16220).
9. FMN <=> FAD. ATP + FMN <=> Diphosphate + FAD (R00161, EC 2.7.7.2). Catalysed by riboflavin kinase / FMN adenylyltransferase: ribF.

Reaction sequence 15:
1. Chorismate <=> Isochorismate (R01717, EC 5.4.4.2). Catalysed by menaquinone-specific isochorismate synthase: M0C34_19560.
2. Isochorismate <=> 2-Succinyl-5-enolpyruvyl-6-hydroxy-3-cyclohexene-1-carboxylate. Isochorismate + 2-Oxoglutarate <=> 2-Succinyl-5-enolpyruvyl-6-hydroxy-3-cyclohexene-1-carboxylate + CO2 (R08165, EC 2.2.1.9). Catalysed by 2-succinyl-5-enolpyruvyl-6-hydroxy-3-cyclohexene-1-carboxylate synthase: menD (M0C34_19565).
3. 2-Succinyl-5-enolpyruvyl-6-hydroxy-3-cyclohexene-1-carboxylate <=> (1R,6R)-6-Hydroxy-2-succinylcyclohexa-2,4-diene-1-carboxylate. 2-Succinyl-5-enolpyruvyl-6-hydroxy-3-cyclohexene-1-carboxylate <=> (1R,6R)-6-Hydroxy-2-succinylcyclohexa-2,4-diene-1-carboxylate + Pyruvate (R08166, EC 4.2.99.20). Catalysed by 2-succinyl-6-hydroxy-2,4-cyclohexadiene-1-carboxylate synthase: menH (M0C34_19570).
4. (1R,6R)-6-Hydroxy-2-succinylcyclohexa-2,4-diene-1-carboxylate <=> 2-Succinylbenzoate. 2-Succinylbenzoate + H2O <=> (1R,6R)-6-Hydroxy-2-succinylcyclohexa-2,4-diene-1-carboxylate (R04031, EC 4.2.1.113). Catalysed by o-succinylbenzoate synthase: menC (M0C34_19580).
5. 2-Succinylbenzoate <=> 2-Succinylbenzoyl-CoA. ATP + 2-Succinylbenzoate + CoA <=> AMP + Diphosphate + 2-Succinylbenzoyl-CoA (R04030, EC 6.2.1.26). Catalysed by o-succinylbenzoate---CoA ligase: menE (M0C34_19830).
6. 2-Succinylbenzoyl-CoA <=> 1,4-Dihydroxy-2-naphthoyl-CoA. 2-Succinylbenzoyl-CoA <=> 1,4-Dihydroxy-2-naphthoyl-CoA + H2O (R07263, EC 4.1.3.36). Catalysed by naphthoate synthase: menB (M0C34_19575).
7. 1,4-Dihydroxy-2-naphthoyl-CoA <=> 1,4-Dihydroxy-2-naphthoate. 1,4-Dihydroxy-2-naphthoyl-CoA + H2O <=> 1,4-Dihydroxy-2-naphthoate + CoA (R07262, EC 3.1.2.28). Catalysed by 1,4-dihydroxy-2-naphthoyl-CoA hydrolase: M0C34_09520.
8. 1,4-Dihydroxy-2-naphthoate + all-trans-Polyprenyl diphosphate <=> Demethylmenaquinol. all-trans-Polyprenyl diphosphate + 1,4-Dihydroxy-2-naphthoate <=> Demethylmenaquinol + Diphosphate + CO2 (R10757, EC 2.5.1.74). Catalysed by 1,4-dihydroxy-2-naphthoate polyprenyltransferase: M0C34_19555.
9. Demethylmenaquinol <=> Menaquinol. Demethylmenaquinol + S-Adenosyl-L-methionine <=> Menaquinol + S-Adenosyl-L-homocysteine (R09736, EC 2.1.1.163). Catalysed by demethylmenaquinone methyltransferase / 2-methoxy-6-polyprenyl-1,4-benzoquinol methylase: ubiE (M0C34_00370).

Reaction sequence 16:
1. Chorismate <=> 4-Hydroxybenzoate. 4-Hydroxybenzoate + Pyruvate <=> Chorismate (R01302, EC 4.1.3.40). Catalysed by chorismate lyase: M0C34_18665.
2. 4-Hydroxybenzoate + all-trans-Polyprenyl diphosphate <=> 4-Hydroxy-3-polyprenylbenzoate. all-trans-Polyprenyl diphosphate + 4-Hydroxybenzoate <=> 4-Hydroxy-3-polyprenylbenzoate + Diphosphate (R05000, EC 2.5.1.39). Catalysed by 4-hydroxybenzoate polyprenyltransferase: ubiA (M0C34_18660).
3. 4-Hydroxy-3-polyprenylbenzoate <=> 2-Polyprenylphenol. 2-Polyprenylphenol + CO2 <=> 4-Hydroxy-3-polyprenylbenzoate (R04985, EC 4.1.1.98). Catalysed by 4-hydroxy-3-polyprenylbenzoate decarboxylase: ubiD (M0C34_20170); flavin prenyltransferase: M0C34_09455.
4. 2-Polyprenylphenol <=> 2-Polyprenyl-6-hydroxyphenol. 2-Polyprenylphenol + NADPH + H+ + Oxygen <=> 2-Polyprenyl-6-hydroxyphenol + NADP+ + H2O (R08768, EC 1.14.13.240). Catalysed by 2-polyprenylphenol 6-hydroxylase: M0C34_04065.
5. 2-Polyprenyl-6-hydroxyphenol <=> 2-Polyprenyl-6-methoxyphenol. 2-Polyprenyl-6-hydroxyphenol + S-Adenosyl-L-methionine <=> 2-Polyprenyl-6-methoxyphenol + S-Adenosyl-L-homocysteine (R08769, EC 2.1.1.222). Catalysed by 2-polyprenyl-6-hydroxyphenyl methylase / 3-demethylubiquinone-9 3-methyltransferase: ubiG (M0C34_06980).
6. 2-Polyprenyl-6-methoxyphenol <=> 2-Methoxy-6-all-trans-polyprenyl-1,4-benzoquinol. 2-Polyprenyl-6-methoxyphenol + Oxygen <=> 2-Methoxy-6-all-trans-polyprenyl-1,4-benzoquinol + H2O (R12658, EC 1.14.13.-). Catalysed by 2-octaprenyl-6-methoxyphenol hydroxylase: ubiH (M0C34_04060).
7. 2-Methoxy-6-all-trans-polyprenyl-1,4-benzoquinol <=> 5-Methoxy-2-methyl-3-(all-trans-polyprenyl)benzene-1,4-diol. S-Adenosyl-L-methionine + 2-Methoxy-6-all-trans-polyprenyl-1,4-benzoquinol <=> S-Adenosyl-L-homocysteine + 5-Methoxy-2-methyl-3-(all-trans-polyprenyl)benzene-1,4-diol (R09737, EC 2.1.1.201). Catalysed by demethylmenaquinone methyltransferase / 2-methoxy-6-polyprenyl-1,4-benzoquinol methylase: ubiE.
8. 5-Methoxy-2-methyl-3-(all-trans-polyprenyl)benzene-1,4-diol <=> 3-Demethylubiquinol. 5-Methoxy-2-methyl-3-(all-trans-polyprenyl)benzene-1,4-diol + Reduced acceptor + Oxygen <=> 3-Demethylubiquinol + Acceptor + H2O (R12067, EC 1.14.99.60). Catalysed by 3-demethoxyubiquinol 3-hydroxylase: M0C34_06450.
9. 3-Demethylubiquinol <=> Ubiquinol. S-Adenosyl-L-methionine + 3-Demethylubiquinol <=> S-Adenosyl-L-homocysteine + Ubiquinol (R12657, EC 2.1.1.64). Catalysed by 2-polyprenyl-6-hydroxyphenyl methylase / 3-demethylubiquinone-9 3-methyltransferase: ubiG.

Reaction sequence 17 (genes listed for only part of it):
1. Sulfur-carrier protein <=> Adenylyl-[sulfur-carrier protein]. Sulfur-carrier protein + ATP <=> Adenylyl-[sulfur-carrier protein] + Diphosphate (R07459, EC 2.7.7.73). Catalysed by sulfur carrier protein ThiS adenylyltransferase: moeB (M0C34_19530).
2. Adenylyl-[sulfur-carrier protein] <=> Thiocarboxy-[sulfur-carrier protein]. [Enzyme]-S-sulfanylcysteine + Adenylyl-[sulfur-carrier protein] + Reduced acceptor <=> AMP + Thiocarboxy-[sulfur-carrier protein] + [Enzyme]-cysteine + Acceptor (R07461, EC 2.8.1.4). Catalysed by tRNA uracil 4-sulfurtransferase: thiI (M0C34_15080).
3. New starting compound: L-Tyrosine <=> Iminoglycine. L-Tyrosine + S-Adenosyl-L-methionine + Reduced acceptor <=> Iminoglycine + 4-Cresol + 5'-Deoxyadenosine + L-Methionine + Acceptor (R10246, EC 4.1.99.19). Catalysed by 2-iminoacetate synthase: thiH (M0C34_19515).
4. 1-Deoxy-D-xylulose 5-phosphate + Iminoglycine + Thiocarboxy-[sulfur-carrier protein] <=> 2-[(2R,5Z)-2-Carboxy-4-methylthiazol-5(2H)-ylidene]ethyl phosphate. 1-Deoxy-D-xylulose 5-phosphate + Iminoglycine + Thiocarboxy-[sulfur-carrier protein] <=> 2-[(2R,5Z)-2-Carboxy-4-methylthiazol-5(2H)-ylidene]ethyl phosphate + Sulfur-carrier protein + 2 H2O (R10247, EC 2.8.1.10). Catalysed by thiazole synthase: M0C34_19520.
5. 2-[(2R,5Z)-2-Carboxy-4-methylthiazol-5(2H)-ylidene]ethyl phosphate <=> 2-(2-Carboxy-4-methylthiazol-5-yl)ethyl phosphate. Reaction R09977. No gene is listed for this step.
6. New starting compound: Aminoimidazole ribotide <=> 4-Amino-2-methyl-5-(phosphooxymethyl)pyrimidine. Aminoimidazole ribotide + S-Adenosyl-L-methionine <=> 4-Amino-2-methyl-5-(phosphooxymethyl)pyrimidine + 5'-Deoxyadenosine + L-Methionine + Formate + CO (R03472, EC 4.1.99.17). Catalysed by phosphomethylpyrimidine synthase: thiC (M0C34_19540).
7. 4-Amino-2-methyl-5-(phosphooxymethyl)pyrimidine <=> 4-Amino-5-hydroxymethyl-2-methylpyrimidine diphosphate. ATP + 4-Amino-2-methyl-5-(phosphooxymethyl)pyrimidine <=> ADP + 4-Amino-5-hydroxymethyl-2-methylpyrimidine diphosphate (R04509, EC 2.7.4.7). Catalysed by hydroxymethylpyrimidine kinase / phosphomethylpyrimidine kinase / thiamine-phosphate diphosphorylase: thiE (M0C34_19535).
8. 4-Amino-5-hydroxymethyl-2-methylpyrimidine diphosphate + 2-(2-Carboxy-4-methylthiazol-5-yl)ethyl phosphate <=> Thiamin monophosphate. 4-Amino-5-hydroxymethyl-2-methylpyrimidine diphosphate + 2-(2-Carboxy-4-methylthiazol-5-yl)ethyl phosphate <=> Thiamin monophosphate + Diphosphate + CO2 (R10712, EC 2.5.1.3). Catalysed by hydroxymethylpyrimidine kinase / phosphomethylpyrimidine kinase / thiamine-phosphate diphosphorylase: thiE.
9. Thiamin monophosphate <=> Thiamin diphosphate. ATP + Thiamin monophosphate <=> ADP + Thiamin diphosphate (R00617, EC 2.7.4.16). Catalysed by thiamine-monophosphate kinase: thiL (M0C34_15145).

Reaction sequence 18:
1. ADP <=> dADP. dADP + Thioredoxin disulfide + H2O <=> Thioredoxin + ADP (R02017, EC 1.17.4.1). Catalysed by ribonucleoside-diphosphate reductase alpha chain: nrdA (M0C34_06970); ribonucleoside-diphosphate reductase beta chain: nrdB (M0C34_06965).
2. dADP <=> dATP. ATP + dADP <=> ADP + dATP (R01137, EC 2.7.4.6). Catalysed by nucleoside-diphosphate kinase: ndk (M0C34_13170).
3. New starting compound: GDP <=> dGDP. dGDP + Thioredoxin disulfide + H2O <=> GDP + Thioredoxin (R02019, EC 1.17.4.1). Catalysed by ribonucleoside-diphosphate reductase alpha chain: nrdA; ribonucleoside-diphosphate reductase beta chain: nrdB.
4. dGDP <=> dGTP. ATP + dGDP <=> ADP + dGTP (R01857, EC 2.7.4.6). Catalysed by nucleoside-diphosphate kinase: ndk.

This pathway is Metabolic pathways - Agarivorans sediminis.
KEGG pathway agz01100
